AGORA2 Acinetobacter baumannii NIPH 201: Pyrimidine catabolism
Organism: Acinetobacter baumannii NIPH 201
8 reactions and 5 genes.

reaction | equation | compartment | EC | gene rule | PMID
DUTP Diphosphatase | dUTP + H2O -> dUMP + H+ + Diphosphate | cytosol | 3.6.1.-, 3.6.1.23, 3.6.1.9 | F922_RS18405 | -
5-Nucleotidase (dUMP) | dUMP + H2O -> Deoxyuridine + phosphate | cytosol | 3.1.3.5, 3.1.3.89 | F922_RS13485 or (F922_RS09535 or F922_RS13285) | -
5-Nucleotidase (dCMP) | dCMP + H2O -> Deoxycytidine + phosphate | cytosol | 3.1.3.5, 3.1.3.89 | F922_RS13485 | -
5-Nucleotidase (CMP) | CMP + H2O -> Cytidine + phosphate | cytosol | 3.1.3.5, 3.1.3.91 | F922_RS13485 | -
pyrimidine nucleoside phosphorylase cytosine | cytosine + alpha-D-Ribose 1-phosphate <-> Cytidine + phosphate | cytosol | 2.4.2.2 | - | -
5-Nucleotidase (dTMP) | dTMP + H2O -> phosphate + Thymidine | cytosol | 3.1.3.35, 3.1.3.5, 3.1.3.89 | F922_RS13485 | -
P1,P4-Bis(5-nucleosyl)-tetraphosphate nucleotidohydrolase | H2O + P1,P4-Bis(5-uridyl) tetraphosphate; UppppU <-> 2 H+ + UMP + UTP | cytosol | 3.6.1.17 | F922_RS13925 | -
5-Nucleotidase (UMP) | H2O + UMP -> phosphate + Uridine | cytosol | 3.1.3.5 | F922_RS13485 | -